One subsystem of Gut microbiome atlas model msp_0107, a genome-scale metabolic model of Anaerostipes hadrus 1 (metagenomic species pangenome msp_0107): 19 reactions.
The model file names no subsystems; reactions are grouped by the subsystem or pathway that their identifiers have in BiGG, VMH, KEGG or MetaCyc, so a group may be only a fragment of its pathway.

1. 1,2-Dihydronaphthalene-1,2-diol dehydrogenase, EC 1.3.1.20
   NADP + 1,2-Dihydronaphthalene-1,2-diol → NADPH + H+ + 1,2-Naphthalenediol  (cytosol)

2. 2,2-Dichloroacetaldehyde:glutathione R-transferase, EC 2.5.1.18
   S-(2,2-Dichloro-1-hydroxy)ethyl glutathione → GSH + 2,2-Dichloroacetaldehyde  (cytosol)

3. RX:glutathione R-transferase, EC 2.5.1.18
   GSH + (1R,2S)-Naphthalene epoxide → (1R)-Hydroxy-(2R)-glutathionyl-1,2-dihydronaphthalene  (cytosol)

4. RX:glutathione R-transferase, EC 2.5.1.18
   GSH + (1S,2R)-Naphthalene epoxide → (1R)-Glutathionyl-(2R)-hydroxy-1,2-dihydronaphthalene  (cytosol)

5. RX:glutathione R-transferase, EC 2.5.1.18
   GSH + (1S,2R)-Naphthalene epoxide → (1S)-Hydroxy-(2S)-glutathionyl-1,2-dihydronaphthalene  (cytosol)

6. 1-Nitronaphthalene-7,8-oxide:glutathione R-transferase, EC 2.5.1.18
   GSH + 1-Nitronaphthalene-7,8-oxide → 1-Nitro-7-hydroxy-8-glutathionyl-7,8-dihydronaphthalene  (cytosol)

7. 1-Nitronaphthalene-7,8-oxide:glutathione R-transferase, EC 2.5.1.18
   GSH + 1-Nitronaphthalene-7,8-oxide → 1-Nitro-7-glutathionyl-8-hydroxy-7,8-dihydronaphthalene  (cytosol)

8. 1-Nitronaphthalene-5,6-oxide:glutathione R-transferase, EC 2.5.1.18
   GSH + 1-Nitronaphthalene-5,6-oxide → 1-Nitro-5-hydroxy-6-glutathionyl-5,6-dihydronaphthalene  (cytosol)

9. 1-Nitronaphthalene-5,6-oxide:glutathione R-transferase, EC 2.5.1.18
   GSH + 1-Nitronaphthalene-5,6-oxide → 1-Nitro-5-glutathionyl-6-hydroxy-5,6-dihydronaphthalene  (cytosol)

10. Bromobenzene-3,4-oxide:glutathione R-transferase, EC 2.5.1.18
   GSH + Bromobenzene-3,4-oxide ⇌ 3,4-Dihydro-3-hydroxy-4-S-glutathionyl bromobenzene  (cytosol)

11. Bromobenzene-2,3-oxide:glutathione R-transferase, EC 2.5.1.18
   GSH + Bromobenzene-2,3-oxide ⇌ 2,3-Dihydro-2-S-glutathionyl-3-hydroxy bromobenzene  (cytosol)

12. Benzo[a]pyrene-4,5-oxide:glutathione R-transferase, EC 2.5.1.18
   GSH + Benzo[a]pyrene-4,5-oxide → 4,5-Dihydro-4-hydroxy-5-S-glutathionyl-benzo[a]pyrene  (cytosol)

13. Benzo[a]pyrene-7,8-diol:glutathione R-transferase, EC 2.5.1.18
   GSH + Benzo[a]pyrene-7,8-diol ⇌ H2O + 7,8-Dihydro-7-hydroxy-8-S-glutathionyl-benzo[a]pyrene  (cytosol)

14. 1,1-Dichloroethylene epoxide:glutathione R-transferase, EC 2.5.1.18
   GSH + 2,2-Dichlorooxirane ⇌ H+ + Cl- + 2-(S-Glutathionyl)acetyl chloride  (cytosol)

15. Chloroacetyl chloride:glutathione R-transferase, EC 2.5.1.18
   GSH + Chloroacetyl chloride ⇌ H+ + Cl- + S-(2-Chloroacetyl)glutathione  (cytosol)

16. Trichloroethene:glutathione R-transferase, EC 2.5.1.18
   GSH + TCE ⇌ H+ + Cl- + DCVG  (cytosol)

17. 2-(S-Glutathionyl)acetyl chloride:glutathione R-transferase, EC 2.5.1.18
   GSH + 2-(S-Glutathionyl)acetyl chloride ⇌ H+ + Cl- + 2-(S-Glutathionyl)acetyl glutathione  (cytosol)

18. 1,2-Dibromoethane:glutathione R-transferase, EC 2.5.1.18
   GSH + 1,2-Dibromoethane ⇌ H+ + 2 HBr + Glutathione episulfonium ion  (cytosol)

19. 2-Bromoacetaldehyde:glutathione R-transferase, EC 2.5.1.18
   GSH + 2-Bromoacetaldehyde ⇌ H+ + HBr + S-(Formylmethyl)glutathione  (cytosol)

Subsystem: Metabolism of xenobiotics by cytochrome P450